Starch and sucrose metabolism in Streptococcus pneumoniae GA02254
Subsystem of AGORA2 Streptococcus pneumoniae GA02254, a genome-scale metabolic model of Streptococcus pneumoniae GA02254, version 2.01. It holds 19 reactions and 8 genes.

1. Amylomaltase (maltotriose), EC 2.4.1.25
   Maltose + maltotriose => D-glucose + Maltotetraose  (cytosol)
   Genes: SPAR1_RS13750

2. beta-glucosidase (methyl-alpha-D-glucoside), EC 3.2.1.21
   H2O + alpha-Methyl-D-glucoside <=> D-glucose + methanol  (cytosol)
   Genes: SPAR1_RS05200 or SPAR1_RS13350

3. beta-glucosidase, EC 3.2.1.21
   H2O + beta-Methylglucoside <=> D-glucose + methanol  (cytosol)
   Genes: SPAR1_RS13350 or SPAR1_RS05200

4. Amylomaltase (maltotetraose), EC 2.4.1.25
   Maltose + Maltotetraose => D-glucose + maltopentaose  (cytosol)
   Genes: SPAR1_RS13750

5. Amylomaltase (maltopentaose), EC 2.4.1.25
   Maltose + maltopentaose => D-glucose + Maltohexaose  (cytosol)
   Genes: SPAR1_RS13750

6. Amylomaltase (maltohexaose), EC 2.4.1.25
   Maltose + Maltohexaose => D-glucose + maltoheptaose  (cytosol)
   Genes: SPAR1_RS13750

7. Maltodextrin phosphorylase (maltoheptaose), EC 2.4.1.1
   maltoheptaose + phosphate <=> D-Glucose 1-phosphate + Maltohexaose  (cytosol)
   Genes: SPAR1_RS13745

8. Maltodextrin phosphorylase (maltopentaose), EC 2.4.1.1
   maltopentaose + phosphate <=> D-Glucose 1-phosphate + Maltotetraose  (cytosol)
   Genes: SPAR1_RS13745

9. Maltodextrin phosphorylase (maltohexaose), EC 2.4.1.1
   Maltohexaose + phosphate <=> D-Glucose 1-phosphate + maltopentaose  (cytosol)
   Genes: SPAR1_RS13745

10. Alpha-Amylase, Extracellular (Glygn2 -> Glygn4)
   glycogen, structure 2 (glycogenin-1,6-{7[1,4-Glc], 4[1,4-Glc]}) + 8 H2O => 8 D-glucose + glycogen, structure 4 (glycogenin-1,6-{2[1,4-Glc], [1,4-Glc]})  (extracellular space)

11. Oligo-1, 6-Glucosidase (Glygn4 -> Glygn5), Extracellular
   glycogen, structure 4 (glycogenin-1,6-{2[1,4-Glc], [1,4-Glc]}) + H2O => D-glucose + glycogen, structure 5 (glycogenin-2[1,4-Glc])  (extracellular space)

12. Glucoamylase, Extracellular (Glygn5 -> Malt)
   glycogen, structure 5 (glycogenin-2[1,4-Glc]) + H2O => Tyr-194 of apo-glycogenin protein (primer for glycogen synthesis) + Maltose  (extracellular space)

13. 1,4-beta-D-Glucan glucohydrolase, EC 3.2.1.21
   cellobiose + H2O => 2 D-glucose  (cytosol)
   Genes: SPAR1_RS05200 or SPAR1_RS13350

14. beta-fructofuranosidase, EC 3.2.1.26
   H2O + Sucrose 6-phosphate => D-Fructose + D-Glucose 6-phosphate  (cytosol)

15. glycogen synthase (ADPGlc), EC 2.4.1.21
   ADP alpha-D-glucoside(2-) => ADP + Glycogen + H+  (cytosol)
   Genes: SPAR1_RS08295

16. glycogen phosphorylase
   Glycogen + phosphate => D-Glucose 1-phosphate  (cytosol)
   Genes: SPAR1_RS13745

17. Alpha-Glucosidase, EC 3.2.1.20
   H2O + Maltose => 2 D-glucose  (cytosol)
   Genes: SPAR1_RS14850 or SPAR1_RS14855

18. maltose-6-phosphate hydrolase, EC 3.2.1.122
   H2O + Maltose 6-phosphate => D-Glucose 6-phosphate + D-glucose  (cytosol)

19. trehalose-6-phosphate hydrolase, EC 3.2.1.93
   H2O + alpha,alpha-Trehalose 6-phosphate => D-Glucose 6-phosphate + D-glucose  (cytosol)
   Genes: SPAR1_RS12660

Genes: SPAR1_RS13750, SPAR1_RS05200, SPAR1_RS13350, SPAR1_RS13745, SPAR1_RS08295, SPAR1_RS14850, SPAR1_RS14855, SPAR1_RS12660